One subsystem of HS (PaulineGHG/aucomana), a genome-scale metabolic model of an organism or community that the file does not name: 6 reactions and 13 genes.

- H2O + CTP => H+ + phosphate + CDP in the cytosol. CTP diphosphohydrolase, encoded by EcHS_A3114.
- a reduced thioredoxin + CDP => dCDP + an oxidized thioredoxin + H2O in the cytosol. ribonucleoside-diphosphate reductase, encoded by (EcHS_A2811) or (EcHS_A2812) or (EcHS_A2374) or (EcHS_A2375) or (EcHS_A2929).
- dCDP + ATP => dCTP + ADP in the cytosol. nucleoside diphosphate kinase, encoded by EcHS_A2669.
- a 5,10-methylenetetrahydrofolate + dUMP => dTMP + a 7,8-dihydrofolate in the cytosol. thymidylate synthase, encoded by (EcHS_A2973) or (EcHS_A4071).
- ATP + dTMP => ADP + dTDP in the cytosol. appr-1-p processing enzyme domain protein, encoded by (EcHS_A1220) or (EcHS_A1219) or (EcHS_A1202) or (EcHS_A1166).
- dTDP + ATP => dTTP + ADP in the cytosol. nucleoside diphosphate kinase, encoded by EcHS_A2669.

Genes: EcHS_A2811, EcHS_A2812, EcHS_A2374, EcHS_A2375, EcHS_A2929, EcHS_A2669, EcHS_A1220, EcHS_A1219, EcHS_A1202, EcHS_A1166, EcHS_A3114, EcHS_A2973, EcHS_A4071

Subsystem: pyrimidine deoxyribonucleotides biosynthesis from CTP